Organism: Homo sapiens
Category: Metabolic

## Description
A triglyceride (TG, triacylglycerol, TAG, or triacylglyceride) is an ester derived from glycerol and three fatty acids. Triglycerides are the main constituents of body fat in humans and other animals, as well as vegetable fat. They are also present in the blood to enable the bidirectional transference of adipose fat and blood glucose from the liver, and are a major component of human skin oils. (Wikipedia) De novo biosynthesis of triglycerides is also known as the phosphatidic acid pathway, and it is mainly associated with the liver and adipose tissue. All membrane-localized enzymes are coloured dark green in the image. First, dihydroxyacetone phosphate (or glycerone phosphate) from glycolysis is used by the cytosolic enzyme glycerol-3-phosphate dehydrogenase [NAD(+)] to synthesize sn-glycerol 3-phosphate. Second, the mitochondrial outer membrane enzyme glycerol-3-phosphate acyltransferase esterifies an acyl-group to the sn-1 position of sn-glycerol 3-phosphate to form 1-acyl-sn-glycerol 3-phosphate (lysophosphatidic acid or LPA). The next three steps are localized to the endoplasmic reticulum membrane. The enzyme 1-acyl-sn-glycerol-3-phosphate acyltransferase converts LPA into phosphatidic acid (1,2-diacyl-sn-glycerol 3-phosphate) by esterifying an acyl-group to the sn-2 position of the glycerol backbone. Next, magnesium-dependent phosphatidate phosphatase catalyzes the conversion of phosphatidic acid into diacylglycerol. Last, the enzyme diacylglycerol O-acyltransferase synthesizes triacylglycerol from diacylglycerol and a fatty acyl-CoA.

## Proteins
Glycerol-3-phosphate acyltransferase 1, mitochondrial (GPAM, Q9HCL2); Glycerol-3-phosphate dehydrogenase [NAD(+)], cytoplasmic (GPD1, P21695); 1-acyl-sn-glycerol-3-phosphate acyltransferase alpha (AGPAT1, Q99943); Diacylglycerol O-acyltransferase 1 (DGAT1, O75907); Phosphatidate phosphatase LPIN1 (LPIN1, Q14693)

## Metabolites
Coenzyme A; DG(24:0/18:2(9Z,12Z)/0:0); Dihydroxyacetone phosphate; Glycerol 3-phosphate; Hydrogen Ion; LPA(24:0/0:0); Linoleoyl-CoA; NAD; NADH; PA(24:0/18:2(9Z,12Z)); Phosphate; TG(24:0/18:2(9Z,12Z)/18:2(9Z,12Z)); Tetracosanoyl-CoA; Water

## Steps
1. NADH + Dihydroxyacetone phosphate + Hydrogen Ion => NAD + Glycerol 3-phosphate; catalyst: Glycerol-3-phosphate dehydrogenase [NAD(+)], cytoplasmic (GPD1)
2. Tetracosanoyl-CoA + Glycerol 3-phosphate => Coenzyme A + LPA(24:0/0:0); catalyst: Glycerol-3-phosphate acyltransferase 1, mitochondrial (GPAM)
3. Linoleoyl-CoA + LPA(24:0/0:0) => Coenzyme A + PA(24:0/18:2(9Z,12Z)); catalyst: 1-acyl-sn-glycerol-3-phosphate acyltransferase alpha (AGPAT1)
4. Water + PA(24:0/18:2(9Z,12Z)) => DG(24:0/18:2(9Z,12Z)/0:0) + Phosphate; catalyst: Phosphatidate phosphatase LPIN1 (LPIN1)
5. DG(24:0/18:2(9Z,12Z)/0:0) + Linoleoyl-CoA => Coenzyme A + TG(24:0/18:2(9Z,12Z)/18:2(9Z,12Z)); catalyst: Diacylglycerol O-acyltransferase 1 (DGAT1)

## Linked pathways
Glycolysis via Dihydroxyacetone phosphate

## References
PMID 18238778, PMID 21873652, PMID 16214399, PMID 8944226, PMID 24549054, PMID 7772607, PMID 14702039, PMID 17974005

Pathway: De Novo Triacylglycerol Biosynthesis TG(24:0/18:2(9Z,12Z)/18:2(9Z,12Z)) (SMP0020396, PW021271)